One subsystem of iAF987 (SBRG/bigg_models_data), a genome-scale metabolic model of an organism or community that the file does not name: 7 reactions and 9 genes.

reaction | equation | compartment | EC | gene rule | PMID
methylcrotonoyl-CoA carboxylase | 3-Methylbut-2-enoyl-CoA + ATP + Bicarbonate -> 3-Methylglutaconyl-CoA + ADP + H+ + Phosphate | cytosol | 6.4.1.4 | Gmet_3292 and Gmet_3290 | -
methylglutaconyl-CoA hydratase | 3-Methylglutaconyl-CoA + H2O <-> Hydroxymethylglutaryl-CoA | cytosol | 4.2.1.18 | Gmet_3291 | -
hydroxymethylglutaryl-CoA lyase | Hydroxymethylglutaryl-CoA -> Acetoacetate + Acetyl-CoA | cytosol | 4.1.3.4 | Gmet_3293 | -
2-Oxobutanoate dehydrogenase, cytosolic | 2-Oxobutanoate + CoA + NAD+ -> CO2 + NADH + Propanoyl-CoA | cytosol | 1.2.7.2 | (Gmet_2509 and Gmet_2510 and Gmet_2511 and Gmet_2764) or (Gmet_2509 and Gmet_2510 and Gmet_2511 and Gmet_1896) | -
2-oxoisovalerate dehydrogenase (acylating; 4-methyl-2-oxopentaoate) | 4-Methyl-2-oxopentanoate + CoA + NAD+ -> CO2 + Isovaleryl-CoA + NADH | cytosol | 1.2.1.25 | (Gmet_2509 and Gmet_2510 and Gmet_2511 and Gmet_2764) or (Gmet_2509 and Gmet_2510 and Gmet_2511 and Gmet_1896) | -
2-oxoisovalerate dehydrogenase (acylating; 3-methyl-2-oxobutanoate) | 3-Methyl-2-oxobutanoate + CoA + NAD+ -> CO2 + Isobutyryl-CoA + NADH | cytosol | 1.2.1.25 | (Gmet_2509 and Gmet_2510 and Gmet_2511 and Gmet_2764) or (Gmet_2509 and Gmet_2510 and Gmet_2511 and Gmet_1896) | -
2-oxoisovalerate dehydrogenase (acylating; 3-methyl-2-oxopentanoate) | (S)-3-Methyl-2-oxopentanoate + CoA + NAD+ -> 2-Methylbutanoyl-CoA + CO2 + NADH | cytosol | 1.2.1.25 | (Gmet_2509 and Gmet_2510 and Gmet_2511 and Gmet_2764) or (Gmet_2509 and Gmet_2510 and Gmet_2511 and Gmet_1896) | -

Subsystem: Valine, leucine and isoleucine degradation